1042156.0 (lanl/friendlyNets): Alanine, aspartate and glutamate metabolism
Organism: Clostridium sp. SY8519
12 reactions and 23 genes.
The model file names no subsystems; reactions are grouped by the subsystem or pathway that their identifiers have in BiGG, VMH, KEGG or MetaCyc, so a group may be only a fragment of its pathway.

- O2 + H2O + L-Aspartate -> H2O2 + NH3 + Oxaloacetate in the cytosol. L-Aspartic acid:oxygen oxidoreductase (deaminating) (EC 1.4.3.16, 1.4.3.2), encoded by BAK47206.1.
- 2-Oxoglutarate + L-Aspartate <-> L-Glutamate + Oxaloacetate in the cytosol. L-Aspartate:2-oxoglutarate aminotransferase (EC 2.6.1.1), encoded by BAK46858.1 or BAK47944.1 or BAK46613.1 or BAK46858.1.
- L-Glutamine + D-fructose-6-phosphate <-> L-Glutamate + D-Glucosamine phosphate in the cytosol. L-glutamine:D-fructose-6-phosphate isomerase (deaminating) (EC 2.6.1.16), encoded by BAK46850.1.
- ATP + NH3 + L-Glutamate -> ADP + Phosphate + L-Glutamine + H+ in the cytosol. L-Glutamate:ammonia ligase (ADP-forming) (EC 6.3.1.2), encoded by BAK46347.1 or BAK46344.1 or BAK47290.1.
- L-Glutamine + H2O + ATP + L-Aspartate -> L-Asparagine + PPi + AMP + L-Glutamate + 2 H+ in the cytosol. L-aspartate:L-glutamine amido-ligase (AMP-forming) (EC 6.3.5.4), encoded by BAK46345.1.
- H2O + NADP + L-Glutamate <-> NADPH + NH3 + 2-Oxoglutarate + H+ in the cytosol. L-Glutamate:NADP+ oxidoreductase (deaminating) (EC 1.4.1.3, 1.4.1.4), encoded by BAK46073.1 or BAK46343.1 or BAK47126.1 or BAK47458.1 or BAK46342.1 or BAK46451.1 or BAK46653.1.
- NADP + 2 L-Glutamate <-> NADPH + 2-Oxoglutarate + L-Glutamine + H+ in the cytosol. L-Glutamate:NADP+ oxidoreductase (transaminating) (EC 1.4.1.13), encoded by (BAK47458.1 or BAK46342.1 or BAK46451.1 or BAK46653.1) and (BAK46073.1 or BAK46343.1).
- H2O + L-Glutamine -> NH3 + L-Glutamate in the cytosol. L-Glutamine amidohydrolase (EC 3.5.1.2, 3.5.1.38, 6.3.5.4), encoded by BAK47644.1 or BAK47643.1 or BAK48099.1.
- ATP + NH3 + L-Aspartate -> PPi + AMP + 2 H+ + L-Asparagine in the cytosol. L-Aspartate:ammonia ligase (AMP-forming) (EC 6.3.1.1, 6.3.5.4), encoded by BAK46511.1.
- H2O + 2 ATP + CO2 + NH3 -> Carbamoylphosphate + 2 ADP + Phosphate + 3 H+ in the cytosol. Carbon-dioxide:ammonia ligase (ADP-forming,carbamate-phosphorylating) (EC 6.3.4.16, 6.3.4.16-), encoded by BAK46339.1.
- Citrulline + ATP + L-Aspartate -> PPi + AMP + 2 H+ + L-Argininosuccinate in the cytosol. L-Citrulline:L-aspartate ligase (AMP-forming) (EC 6.3.4.5), encoded by BAK48116.1.
- L-Argininosuccinate <-> L-Arginine + Fumarate in the cytosol. 2-(Nomega-L-arginino)succinate arginine-lyase (fumarate-forming) (EC 4.3.2.1), encoded by BAK48381.1.